One subsystem of EMBL GEMs Clostridium disporicum 2789STDY5834856, a genome-scale metabolic model of Clostridium disporicum 2789STDY5834856: 75 reactions and 62 genes.
The model file names no subsystems; reactions are grouped by the subsystem or pathway that their identifiers have in BiGG, VMH, KEGG or MetaCyc, so a group may be only a fragment of its pathway.

1. Acyl-carrier protein synthase, EC 2.7.8.7
   Apoprotein + CoA => Acyl carrier protein + H+ + Adenosine 3',5'-bisphosphate  (cytosol)
   Genes: WP_055267649.1

2. 4-amino-4-deoxychorismate synthase, EC 2.6.1.85
   Chorismate + L-Glutamine => 4-amino-4-deoxychorismate + L-Glutamate  (cytosol)
   Genes: WP_055264754.1 and WP_055264755.1

3. 4-aminobenzoate synthase, EC 4.1.3.38
   4-amino-4-deoxychorismate => 4-Aminobenzoate + H+ + Pyruvate  (cytosol)
   Genes: WP_055263175.1 or WP_055264757.1

4. 1-deoxy-D-xylulose 5-phosphate synthase, EC 2.2.1.7
   Glyceraldehyde 3-phosphate + H+ + Pyruvate => CO2 + 1-deoxy-D-xylulose 5-phosphate  (cytosol)
   Genes: WP_055265816.1

5. 1-deoxy-D-xylulose reductoisomerase, EC 1.1.1.267
   1-deoxy-D-xylulose 5-phosphate + H+ + NADPH => 2-C-methyl-D-erythritol 4-phosphate + NADP+  (cytosol)
   Genes: WP_055263326.1

6. 2-C-methyl-D-erythritol 4-phosphate cytidylyltransferase, EC 2.7.7.60
   2-C-methyl-D-erythritol 4-phosphate + CTP + H+ => 4-(cytidine 5'-diphospho)-2-C-methyl-D-erythritol + Diphosphate  (cytosol)
   Genes: WP_055267013.1

7. 4-(cytidine 5'-diphospho)-2-C-methyl-D-erythritol kinase, EC 2.7.1.148
   4-(cytidine 5'-diphospho)-2-C-methyl-D-erythritol + ATP => 2-phospho-4-(cytidine 5'-diphospho)-2-C-methyl-D-erythritol + ADP + H+  (cytosol)
   Genes: WP_055265673.1

8. 2-C-methyl-D-erythritol 2,4-cyclodiphosphate synthase, EC 4.6.1.12
   2-phospho-4-(cytidine 5'-diphospho)-2-C-methyl-D-erythritol => 2-C-methyl-D-erythritol 2,4-cyclodiphosphate + CMP  (cytosol)
   Genes: WP_055266647.1

9. 2C-methyl-D-erythritol 2,4 cyclodiphosphate dehydratase
   2-C-methyl-D-erythritol 2,4-cyclodiphosphate + NADH => 1-hydroxy-2-methyl-2-(E)-butenyl 4-diphosphate + H2O + NAD+  (cytosol)
   Genes: WP_055263330.1

10. 1-hydroxy-2-methyl-2-(E)-butenyl 4-diphosphate reductase (dmpp), EC 1.17.1.2
   H+ + 1-hydroxy-2-methyl-2-(E)-butenyl 4-diphosphate + NADH => Dimethylallyl diphosphate + H2O + NAD+  (cytosol)
   Genes: WP_055265544.1

11. Dimethylallyltranstransferase, EC 2.5.1.1
   Dimethylallyl diphosphate + Isopentenyl diphosphate => Geranyl diphosphate + Diphosphate  (cytosol)
   Genes: WP_055265818.1

12. Geranyltranstransferase, EC 2.5.1.10
   Geranyl diphosphate + Isopentenyl diphosphate => Farnesyl diphosphate + Diphosphate  (cytosol)
   Genes: WP_055265818.1

13. Octaprenyl pyrophosphate synthase, EC 2.5.1.90
   Farnesyl diphosphate + 5 Isopentenyl diphosphate => All-trans-Octaprenyl diphosphate + 5 Diphosphate  (cytosol)

14. 1,4-dihydroxy-2-naphthoate octaprenyltransferase
   1,4-Dihydroxy-2-naphthoate + All-trans-Octaprenyl diphosphate => 2-Demethylmenaquinone 8 + CO2 + H+ + Diphosphate  (cytosol)

15. Undecaprenyl diphosphate synthase, EC 2.5.1, 2.5.1.31, 2.5.1.
   Farnesyl diphosphate + 8 Isopentenyl diphosphate => 8 Diphosphate + Undecaprenyl diphosphate  (cytosol)
   Genes: WP_055263322.1 or WP_055263468.1

16. 1-hydroxy-2-methyl-2-(E)-butenyl 4-diphosphate reductase (ipdp), EC 1.17.1.2
   H+ + 1-hydroxy-2-methyl-2-(E)-butenyl 4-diphosphate + NADH => H2O + Isopentenyl diphosphate + NAD+  (cytosol)
   Genes: WP_055265544.1

17. Dihydrofolate synthase, EC 6.3.2.17
   ATP + Dihydropteroate + L-Glutamate => ADP + 7,8-Dihydrofolate + H+ + Phosphate  (cytosol)
   Genes: WP_055265980.1

18. Dihydrofolate reductase, EC 1.5.1.3
   7,8-Dihydrofolate + H+ + NADPH <=> NADP+ + 5,6,7,8-Tetrahydrofolate  (cytosol)
   Genes: WP_055266703.1

19. Glutamyl-tRNA synthetase, EC 6.1.1.24
   ATP + L-Glutamate + TRNA (Glu) => AMP + L-Glutamyl-tRNA(Glu) + Diphosphate  (cytosol)
   Genes: WP_055266669.1

20. Glutamyl-tRNA reductase, EC 1.2.1.70
   L-Glutamyl-tRNA(Glu) + H+ + NADPH => L-Glutamate 1-semialdehyde + NADP+ + TRNA (Glu)  (cytosol)
   Genes: WP_055266462.1

21. Glutamate-1-semialdehyde aminotransferase, EC 5.4.3.8
   L-Glutamate 1-semialdehyde <=> 5-Amino-4-oxopentanoate  (cytosol)
   Genes: WP_055266472.1

22. Porphobilinogen synthase, EC 4.2.1.24
   2 5-Amino-4-oxopentanoate => H+ + 2 H2O + Porphobilinogen  (cytosol)
   Genes: WP_055266470.1 or WP_055267842.1

23. Hydroxymethylbilane synthase, EC 4.3.1.8
   H2O + 4 Porphobilinogen => Hydroxymethylbilane + 4 Ammonium  (cytosol)
   Genes: WP_055266466.1 or WP_055267846.1

24. Uroporphyrinogen-III synthase, EC 4.2.1.75
   Hydroxymethylbilane => H2O + Uroporphyrinogen III  (cytosol)
   Genes: WP_055266468.1

25. Uroporphyrinogen methyltransferase, EC 2.1.1.107
   2 S-Adenosyl-L-methionine + Uroporphyrinogen III => 2 S-Adenosyl-L-homocysteine + Dihydrosirohydrochlorin + H+  (cytosol)
   Genes: WP_055266468.1

26. Sirohydrochlorin dehydrogenase (NAD), EC 1.3.1.76
   Dihydrosirohydrochlorin + NAD+ => H+ + NADH + Sirohydrochlorin  (cytosol)
   Genes: WP_055266464.1

27. Sirohydrochlorin ferrochelatase, EC 4.99.1.4
   Fe2+ + Sirohydrochlorin => 3 H+ + Siroheme  (cytosol)
   Genes: WP_055266464.1

28. S-adenosylmethione:2-demthylmenaquinole methyltransferase (menaquinone 8), EC 2.1.1.163
   2-Demethylmenaquinol 8 + S-Adenosyl-L-methionine => S-Adenosyl-L-homocysteine + H+ + Menaquinol 8  (cytosol)
   Genes: WP_055264588.1 or WP_055268420.1

29. L-aspartate oxidase, EC 1.5.99
   L-Aspartate + Fumarate => H+ + Iminoaspartate + Succinate  (cytosol)
   Genes: WP_055263977.1

30. Quinolinate synthase, EC 2.5.1.72
   Dihydroxyacetone phosphate + Iminoaspartate => 2 H2O + Phosphate + Quinolinate  (cytosol)

31. Nicotinate-nucleotide diphosphorylase (carboxylating), EC 2.4.2.19
   2 H+ + 5-Phospho-alpha-D-ribose 1-diphosphate + Quinolinate => CO2 + Nicotinate D-ribonucleotide + Diphosphate  (cytosol)

32. Cyclic pyranopterin monophosphate synthase, EC 4.1.99.18
   GTP + H2O => Cyclic pyranopterin monophosphate + Diphosphate  (cytosol)
   Genes: WP_055264010.1 and WP_055264012.1

33. Molybdopterin synthase
   Cyclic pyranopterin monophosphate + Cu2+ + 2 MoaD Protein with thiocarboxylate => 5 H+ + 2 MoaD Protein with carboxylate + Molybdopterin  (cytosol)

34. Molybdopterin synthase sulfurylase
   ATP + H+ + MoaD Protein with carboxylate => MoaD Protein with bound AMP + Diphosphate  (cytosol)

35. MoaD sulfuration (nadh, assumed)
   IscS with bound sulfur + MoaD Protein with bound AMP + NADH => AMP + IscS sulfur acceptor protein + MoaD Protein with thiocarboxylate + NAD+  (cytosol)

36. ISC Cysteine desulfuration
   L-Cysteine + IscS sulfur acceptor protein => L-Alanine + IscS with bound sulfur  (cytosol)
   Genes: WP_055263155.1

37. Molybdopterin adenylyltransferase, EC 2.7.7.75
   ATP + H+ + Molybdopterin => Adenylated molybdopterin + Diphosphate  (cytosol)
   Genes: WP_055264006.1

38. Bis-molybdenum cofactor synthase
   Molybdenum cofactor + Adenylated molybdopterin => AMP + Bis-molybdenum cofactor + Cu2+  (cytosol)
   Genes: WP_055264002.1

39. Bis-molybdopterin guanine dinucleotide synthase (single GDP)
   Bis-molybdenum cofactor + GTP + H+ => Bis-molybdopterin mono-guanine dinucleotide + Diphosphate  (cytosol)
   Genes: WP_055264000.1 or WP_055264004.1

40. Bis-molybdopterin guanine dinucleotide synthase
   Bis-molybdopterin mono-guanine dinucleotide + GTP + H+ => Bis-molybdopterin guanine dinucleotide + Diphosphate  (cytosol)
   Genes: WP_055264000.1 or WP_055264004.1

41. Molybdenum cofactor synthase
   2 H+ + Molybdate + Adenylated molybdopterin => AMP + Cu2+ + H2O + Molybdenum cofactor  (cytosol)
   Genes: WP_055264002.1

42. Glutathione oxidoreductase, EC 1.8.1.7
   Oxidized glutathione + H+ + NADPH <=> 2 Reduced glutathione + NADP+  (cytosol)

43. GTP cyclohydrolase I, EC 3.5.4.16
   GTP + H2O => 2-Amino-4-hydroxy-6-(erythro-1,2,3-trihydroxypropyl)dihydropteridine triphosphate + Formate + H+  (cytosol)
   Genes: WP_055264759.1

44. Dihydroneopterin triphosphate pyrophosphatase, EC 3.6.1.67
   2-Amino-4-hydroxy-6-(erythro-1,2,3-trihydroxypropyl)dihydropteridine triphosphate + H2O => Dihydroneopterin monophosphate + H+ + Diphosphate  (cytosol)
   Genes: WP_055264499.1 or WP_055264670.1

45. Dihydroneopterin monophosphate dephosphorylase, EC 3.6.1.-
   Dihydroneopterin monophosphate + H2O => Dihydroneopterin + Phosphate  (cytosol)
   Genes: WP_055264499.1

46. GTP diphosphokinase, EC 2.7.6.5
   ATP + GTP => AMP + Guanosine 3'-diphosphate 5'-triphosphate + H+  (cytosol)
   Genes: WP_055265276.1 or WP_055268164.1

47. Guanosine 3'-diphosphate 5'-triphosphate 3'-diphosphatase, EC 3.1.7.2
   Guanosine 3'-diphosphate 5'-triphosphate + H2O => GTP + Diphosphate  (cytosol)

48. Hydroxyethylthiazole kinase, EC 2.7.1.50
   4-Methyl-5-(2-hydroxyethyl)-thiazole + ATP => 4-Methyl-5-(2-phosphoethyl)-thiazole + ADP + H+  (cytosol)
   Genes: WP_055264672.1

49. Thiamine-phosphate diphosphorylase, EC 2.5.1.3
   2-Methyl-4-amino-5-hydroxymethylpyrimidine diphosphate + 4-Methyl-5-(2-phosphoethyl)-thiazole + H+ => Diphosphate + Thiamin monophosphate  (cytosol)
   Genes: WP_055263113.1 or WP_055264675.1

50. Thiamine-phosphate kinase, EC 2.7.4.16
   ATP + Thiamin monophosphate => ADP + Thiamine diphosphate  (cytosol)

51. Acidphosphatase, EC 3.1.3.2
   2 H2O + Thiamine diphosphate => H+ + 2 Phosphate + Thiamin  (cytosol)

52. Thiamine kinase, EC 2.7.1.89
   ATP + Thiamin => ADP + H+ + Thiamin monophosphate  (cytosol)
   Genes: WP_055266972.1

53. Hydroxymethylpyrimidine kinase (ATP), EC 2.7.1.49
   4-Amino-5-hydroxymethyl-2-methylpyrimidine + ATP => 4-Amino-2-methyl-5-phosphomethylpyrimidine + ADP + H+  (cytosol)
   Genes: WP_055263113.1 or WP_055264671.1

54. Phosphomethylpyrimidine kinase, EC 2.7.4.7
   4-Amino-2-methyl-5-phosphomethylpyrimidine + ATP => 2-Methyl-4-amino-5-hydroxymethylpyrimidine diphosphate + ADP  (cytosol)
   Genes: WP_055263113.1 or WP_055264671.1

55. 2-Methyl-4-amino-5-hydroxymethylpyrimidine diphosphatase
   2-Methyl-4-amino-5-hydroxymethylpyrimidine diphosphate + H2O => 4-Amino-2-methyl-5-phosphomethylpyrimidine + H+ + Phosphate  (cytosol)
   Genes: WP_055267693.1

56. NAD diphosphatase, EC 3.6.1.9
   H2O + NAD+ => AMP + 2 H+ + NMN  (cytosol)
   Genes: WP_055263826.1 or WP_055266532.1

57. Nicotinamide-nucleotide adenylyltransferase, EC 2.7.7.18
   ATP + H+ + NMN => NAD+ + Diphosphate  (cytosol)

58. NAD kinase, EC 2.7.1.23
   ATP + NAD+ => ADP + H+ + NADP+  (cytosol)
   Genes: WP_055265812.1

59. NAD synthase (nh3), EC 6.3.1.5
   ATP + Deamino-NAD+ + Ammonium => AMP + H+ + NAD+ + Diphosphate  (cytosol)
   Genes: WP_055263131.1

60. Nicotinamidase, EC 3.5.1.19
   H2O + Nicotinamide => Nicotinate + Ammonium  (cytosol)
   Genes: WP_055264965.1

61. Naphthoate synthase, EC 4.1.3.36
   O-Succinylbenzoyl-CoA => CoA + 1,4-Dihydroxy-2-naphthoate  (cytosol)

62. Pantothenate kinase, EC 2.7.1.33
   ATP + (R)-Pantothenate => D-4'-Phosphopantothenate + ADP + H+  (cytosol)
   Genes: WP_055265005.1

63. Phosphopantothenate-cysteine ligase, EC 6.3.2.5
   D-4'-Phosphopantothenate + CTP + L-Cysteine => N-((R)-4-Phosphopantothenoyl)-L-cysteine + CMP + H+ + Diphosphate  (cytosol)
   Genes: WP_055263235.1

64. Phosphopantothenoylcysteine decarboxylase, EC 4.1.1.36
   N-((R)-4-Phosphopantothenoyl)-L-cysteine + H+ => CO2 + Pantetheine 4'-phosphate  (cytosol)
   Genes: WP_055263235.1

65. Pantetheine-phosphate adenylyltransferase, EC 2.7.7.3
   ATP + H+ + Pantetheine 4'-phosphate => Dephospho-CoA + Diphosphate  (cytosol)
   Genes: WP_055263267.1

66. Dephospho-CoA kinase, EC 2.7.1.24
   ATP + Dephospho-CoA => ADP + CoA + H+  (cytosol)
   Genes: WP_055264779.1

67. Riboflavin kinase, EC 2.7.1.26
   ATP + Riboflavin => ADP + FMN + H+  (cytosol)
   Genes: WP_055262945.1 or WP_055263673.1

68. FMN adenylyltransferase, EC 2.7.7.2
   ATP + FMN + H+ => FAD + Diphosphate  (cytosol)
   Genes: WP_055262945.1

69. Ribosylnicotinamide kinase, EC 2.7.1.22
   ATP + N Ribosylnicotinamide C11H15N2O5 => ADP + H+ + NMN  (cytosol)
   Genes: WP_055264262.1

70. Hypothetical enyme, EC 3.1.3.74
   H2O + Pyridoxamine 5'-phosphate => Phosphate + Pyridoxamine  (cytosol)
   Genes: WP_055262825.1

71. Pyridoxamine kinase, EC 2.7.1.35
   ATP + Pyridoxamine => ADP + H+ + Pyridoxamine 5'-phosphate  (cytosol)

72. Pyridoxine 5-phosphate phosphatase, EC 3.1.3.74
   H2O + Pyridoxine 5'-phosphate => Phosphate + Pyridoxine  (cytosol)
   Genes: WP_055262825.1 or WP_055264451.1

73. Pyridoxine kinase, EC 2.7.1.35
   ATP + Pyridoxine => ADP + H+ + Pyridoxine 5'-phosphate  (cytosol)

74. Pyridoxal kinase, EC 2.7.1.35
   ATP + Pyridoxal => ADP + H+ + Pyridoxal 5'-phosphate  (cytosol)

75. Pyridoxal 5-phosphate phosphatase, EC 3.1.3.74
   H2O + Pyridoxal 5'-phosphate => Phosphate + Pyridoxal  (cytosol)
   Genes: WP_055262825.1 or WP_055264451.1 or WP_055267693.1 or WP_084759003.1

Subsystem: Cofactor and Prosthetic Group Biosynthesis